AGORA2 Prevotella histicola JCM 15637 DNF00424: Glycolysis/gluconeogenesis
Organism: Prevotella histicola JCM 15637 DNF00424
19 reactions and 15 genes.
Reactions are grouped by the subsystem they have in other AGORA2 strains.

reaction | equation | compartment | EC | gene rule | PMID
ENO: Enolase | D-Glycerate 2-phosphate <-> H2O + Phosphoenolpyruvate | cytoplasm | 4.2.1.11 | JCM15637_RS02315 | -
PYK: Pyruvate Kinase | ADP + H+ + Phosphoenolpyruvate -> ATP + Pyruvate | cytoplasm | 2.7.1.40 | JCM15637_RS04995 | -
PPDK: Pyruvate,phosphate dikinase. | ATP + phosphate + Pyruvate -> AMP + H+ + Phosphoenolpyruvate + Diphosphate | cytoplasm | 2.7.9.1 | JCM15637_RS10295 | -
HEX1: Hexokinase (D-Glucose:ATP) | ATP + D-glucose -> ADP + D-Glucose 6-phosphate + H+ | cytoplasm | 2.7.1.1, 2.7.1.2 | JCM15637_RS05480 | -
G6PI: alpha-D-Glucose 6-phosphate ketol-isomerase | D-Glucose 6-phosphate <-> beta-D-glucose 6-phosphate | cytoplasm | 5.3.1.9 | JCM15637_RS06670 | -
G6PI3: beta-D-Glucose 6-phosphate ketol-isomerase | beta-D-glucose 6-phosphate <-> D-Fructose 6-phosphate | cytoplasm | 5.3.1.9 | JCM15637_RS06670 | -
PFK: Phosphofructokinase | ATP + D-Fructose 6-phosphate -> ADP + D-Fructose 1,6-bisphosphate + H+ | cytoplasm | 2.7.1.11 | JCM15637_RS01610 | -
FBA: Fructose-Bisphosphate Aldolase | D-Fructose 1,6-bisphosphate <-> Dihydroxyacetone phosphate + Glyceraldehyde 3-phosphate | cytoplasm | 4.1.2.13 | JCM15637_RS07240 or JCM15637_RS08605 | -
TPI: Triose-Phosphate Isomerase | Dihydroxyacetone phosphate <-> Glyceraldehyde 3-phosphate | cytoplasm | 5.3.1.1 | - | -
GAPD: Glyceraldehyde-3-Phosphate Dehydrogenase | Glyceraldehyde 3-phosphate + NAD+ + phosphate <-> 3-Phospho-D-glyceroyl phosphate + H+ + NADH | cytoplasm | 1.2.1.12, 1.2.1.59 | JCM15637_RS02970 | -
PGK: Phosphoglycerate Kinase | 3-Phospho-D-glycerate + ATP <-> 3-Phospho-D-glyceroyl phosphate + ADP | cytoplasm | 2.7.2.3 | JCM15637_RS01715 | -
FBP: Fructose-Bisphosphatase | D-Fructose 1,6-bisphosphate + H2O -> D-Fructose 6-phosphate + phosphate | cytoplasm | 3.1.3.11 | JCM15637_RS02450 | -
PGI: Glucose-6-Phosphate Isomerase | D-Glucose 6-phosphate <-> D-Fructose 6-phosphate | cytoplasm | 5.3.1.9 | JCM15637_RS06670 | -
PGMT2: phosphoglucomutase | beta D-Glucose 1-phosphate <-> beta-D-glucose 6-phosphate | cytoplasm | 5.4.2.2 | JCM15637_RS06665 | -
PGMT: Phosphoglucomutase | D-Glucose 1-phosphate <-> D-Glucose 6-phosphate | cytoplasm | 5.4.2.2, 5.4.2.5, 5.4.2.8 | JCM15637_RS00325 | -
HEXb: ATPD-glucose 6-phosphotransferase | ATP + beta D-glucose -> ADP + beta-D-glucose 6-phosphate + H+ | cytoplasm | 2.7.1.1 | JCM15637_RS05480 | -
PDHc: pyruvate dehydrogenase (dihydrolipoamide dehydrogenase) | dihydrolipoamide + NAD+ -> H+ + lipoamide + NADH | cytoplasm | 1.8.1.4 | JCM15637_RS00095 | -
PFK_2: Phosphofructokinase | ATP + D-Tagatose 6-phosphate -> ADP + H+ + D-Tagatose 1,6-biphosphate | cytoplasm | 2.7.1.11 | JCM15637_RS01610 | -
PGM: Phosphoglycerate Mutase | D-Glycerate 2-phosphate <-> 3-Phospho-D-glycerate | cytoplasm | 5.4.2.1, 5.4.2.11, 5.4.2.12 | JCM15637_RS04395 | -